A KEGG organism pathway
Organism: Clostridium botulinum Ba4 (Prokaryotes > Bacteria > Clostridia > Clostridium)
Projected from a reference pathway through KEGG orthologs, so not all of it need apply to this organism.

[Interactions and regulation (reference wiring, genes placed by orthology)]
- beta-Lactam antibiotics inhibits CLJ_B3348 [mrcA] and CLJ_B3257 [mrdA].
- beta-Lactam antibiotics indirectly activates CLJ_B3422 [oppA] group (CLJ_B3422 [oppA], CLJ_B3545 [oppA], CLJ_B3421 [oppB], CLJ_B3420 [oppC], CLJ_B3419 [oppD], CLJ_B3418 [oppF]).

[Genes]
- CLJ_B3422: oligopeptide/dipeptide ABC transporter, oligopeptide/dipeptide-binding protein [K15580]
- CLJ_B3545: bacterial extracellular solute-binding protein, family 5 [K15580]
- CLJ_B3421: oligopeptide/dipeptide ABC transporter, permease protein [K15581]
- CLJ_B3420: oligopeptide/dipeptide ABC transporter, permease protein [K15582]
- CLJ_B3419: oligopeptide/dipeptide ABC transporter, ATP-binding protein [K15583]
- CLJ_B3418: oligopeptide/dipeptide ABC transporter, ATP-binding protein [K10823]
- CLJ_B3348: penicillin-binding protein, 1A family [K05366; EC 2.4.99.28, 3.4.16.4]
- CLJ_B3257: penicillin-binding protein [K05515; EC 3.4.16.4]

The pathway described above: beta-Lactam resistance - Clostridium botulinum Ba4
KEGG pathway cbi01501
Class: Human Diseases > Drug resistance: antimicrobial
